Transport in Lacticaseibacillus casei W56
Subsystem of Lactobacillus casei W56 (Tjmoutinho/Lactobacillus), a genome-scale metabolic model of Lacticaseibacillus casei W56. It holds 111 reactions and 125 genes.
The model file names no subsystems; reactions are grouped by the subsystem or pathway that their identifiers have in BiGG, VMH, KEGG or MetaCyc, so a group may be only a fragment of its pathway.

reaction | equation | compartment | EC | gene rule | PMID
hydrogenase (ubiquinone-8: 2 protons) | 2 H+ [cytosol] + H2 [cytosol] + Ubiquinone-8 [cytosol] => 2 H+ [extracellular] + Ubiquinol-8 [cytosol] | several | 1.18.99.1 | 1215914_._3_._peg_._15 or 1215914_._3_._peg_._16 or 1215914_._3_._peg_._2453 | -
L-methionine R-oxide transport via ABC system | H2O [cytosol] + ATP [cytosol] + L-methionine R-oxide [extracellular] => ADP [cytosol] + Phosphate [cytosol] + H+ [cytosol] + L-methionine R-oxide [cytosol] | several | - | (1215914_._3_._peg_._1412 or 1215914_._3_._peg_._1413 or 1215914_._3_._peg_._1414 or 1215914_._3_._peg_._497) and 1215914_._3_._peg_._1416 | -
Lead (Pb+2) ABC transporter | H2O [cytosol] + ATP [cytosol] + Pb [cytosol] => ADP [cytosol] + Phosphate [cytosol] + H+ [cytosol] + Pb [extracellular] | several | - | 1215914_._3_._peg_._117 or 1215914_._3_._peg_._118 or 1215914_._3_._peg_._2006 or 1215914_._3_._peg_._70 | -
glycine transport in/out via proton symport | Glycine [extracellular] + H+ [extracellular] <=> Glycine [cytosol] + H+ [cytosol] | several | 2.A.3.1.- | 1215914_._3_._peg_._1203 | -
oligopeptide-transporting ATPase | H2O [cytosol] + ATP [cytosol] + L-alanylglycine [extracellular] => ADP [cytosol] + Phosphate [cytosol] + H+ [cytosol] + L-alanylglycine [cytosol] | several | 3.6.3.23, 3.A.1.5.- | (1215914_._3_._peg_._1864 or 1215914_._3_._peg_._2148 or 1215914_._3_._peg_._2293) or (1215914_._3_._peg_._1862 or 1215914_._3_._peg_._2151 or 1215914_._3_._peg_._2295) or (1215914_._3_._peg_._1865 or 1215914_._3_._peg_._2149 or 1215914_._3_._peg_._2294) or (1215914_._3_._peg_._1441 or 1215914_._3_._peg_._174 or 1215914_._3_._peg_._1861 or 1215914_._3_._peg_._2190 or 1215914_._3_._peg_._2297 or 1215914_._3_._peg_._3091 or 1215914_._3_._peg_._316) | -
Dipeptide transport via ABC system (ala-thr) | H2O [cytosol] + ATP [cytosol] + ala-L-Thr-L [extracellular] => ADP [cytosol] + Phosphate [cytosol] + H+ [cytosol] + ala-L-Thr-L [cytosol] | several | 3.A.1.5.- | (1215914_._3_._peg_._1864 or 1215914_._3_._peg_._2148 or 1215914_._3_._peg_._2293) or (1215914_._3_._peg_._1862 or 1215914_._3_._peg_._2151 or 1215914_._3_._peg_._2295) or (1215914_._3_._peg_._1865 or 1215914_._3_._peg_._2149 or 1215914_._3_._peg_._2294) or (1215914_._3_._peg_._1441 or 1215914_._3_._peg_._174 or 1215914_._3_._peg_._1861 or 1215914_._3_._peg_._2190 or 1215914_._3_._peg_._2297 or 1215914_._3_._peg_._3091 or 1215914_._3_._peg_._316) | -
Dipeptide transport via ABC system (ala-glu) | H2O [cytosol] + ATP [cytosol] + ala-L-glu-L [extracellular] => ADP [cytosol] + Phosphate [cytosol] + H+ [cytosol] + ala-L-glu-L [cytosol] | several | 3.A.1.5.- | (1215914_._3_._peg_._1864 or 1215914_._3_._peg_._2148 or 1215914_._3_._peg_._2293) or (1215914_._3_._peg_._1862 or 1215914_._3_._peg_._2151 or 1215914_._3_._peg_._2295) or (1215914_._3_._peg_._1865 or 1215914_._3_._peg_._2149 or 1215914_._3_._peg_._2294) or (1215914_._3_._peg_._1441 or 1215914_._3_._peg_._174 or 1215914_._3_._peg_._1861 or 1215914_._3_._peg_._2190 or 1215914_._3_._peg_._2297 or 1215914_._3_._peg_._3091 or 1215914_._3_._peg_._316) | -
salicin transport via PEP:Pyr PTS | Phosphoenolpyruvate [cytosol] + Salicin [extracellular] <=> Pyruvate [cytosol] + Salicin-6P [cytosol] | several | - | (1215914_._3_._peg_._1279 or 1215914_._3_._peg_._2433) and (1215914_._3_._peg_._1279 or 1215914_._3_._peg_._2433) and (1215914_._3_._peg_._1279 or 1215914_._3_._peg_._2433) and (1215914_._3_._peg_._2022 or 1215914_._3_._peg_._2023) | -
D-glucosamine transport via PEP:Pyr PTS | Phosphoenolpyruvate [cytosol] + GLUM [extracellular] <=> Pyruvate [cytosol] + D-Glucosamine phosphate [cytosol] | several | - | 1215914_._3_._peg_._2022 or 1215914_._3_._peg_._2023 | -
D-fructose transport via PEP:Pyr PTS | Phosphoenolpyruvate [cytosol] + D-Fructose [extracellular] <=> Pyruvate [cytosol] + D-fructose-1-phosphate [cytosol] | several | - | (1215914_._3_._peg_._1590 or 1215914_._3_._peg_._412) and (1215914_._3_._peg_._1590 or 1215914_._3_._peg_._412) and (1215914_._3_._peg_._2022 or 1215914_._3_._peg_._2023) and 1215914_._3_._peg_._1590 | -
mannitol transport via PEP:Pyr PTS | Phosphoenolpyruvate [cytosol] + D-Mannitol [extracellular] <=> Pyruvate [cytosol] + D-mannitol-1-phosphate [cytosol] | several | - | (1215914_._3_._peg_._2022 or 1215914_._3_._peg_._2023) and (1215914_._3_._peg_._3191 or 1215914_._3_._peg_._462) and (1215914_._3_._peg_._3191 or 1215914_._3_._peg_._462) and 1215914_._3_._peg_._3189 | -
maltose transport via PEP:Pyr PTS | Phosphoenolpyruvate [cytosol] + Maltose [extracellular] <=> Pyruvate [cytosol] + maltose-6-phosphate [cytosol] | several | - | (1215914_._3_._peg_._2022 or 1215914_._3_._peg_._2023) and 1215914_._3_._peg_._2954 and 1215914_._3_._peg_._2954 | -
sucrose transport via PEP:Pyr PTS | Phosphoenolpyruvate [cytosol] + Sucrose [extracellular] <=> Pyruvate [cytosol] + 6-Phosphosucrose [cytosol] | several | - | (1215914_._3_._peg_._2022 or 1215914_._3_._peg_._2023) and (1215914_._3_._peg_._2338 or 1215914_._3_._peg_._2339) and (1215914_._3_._peg_._2338 or 1215914_._3_._peg_._2339) | -
Galactitol transport via PEP:Pyr PTS | Phosphoenolpyruvate [cytosol] + Dulcose [extracellular] <=> Pyruvate [cytosol] + Galactitol 1-phosphate [cytosol] | several | - | (1215914_._3_._peg_._2022 or 1215914_._3_._peg_._2023) and 1215914_._3_._peg_._2919 and 1215914_._3_._peg_._3035 | -
N-Acetyl-D-glucosamine transport via PEP:Pyr PTS | Phosphoenolpyruvate [cytosol] + N-Acetyl-D-glucosamine [extracellular] <=> Pyruvate [cytosol] + N-Acetyl-D-glucosamine 6-phosphate [cytosol] | several | - | 1215914_._3_._peg_._2022 or 1215914_._3_._peg_._2023 | -
arbutin transport via PEP:Pyr PTS | Phosphoenolpyruvate [cytosol] + Ursin [extracellular] <=> Pyruvate [cytosol] + Arbutin-6P [cytosol] | several | - | (1215914_._3_._peg_._1279 or 1215914_._3_._peg_._2433) and (1215914_._3_._peg_._1279 or 1215914_._3_._peg_._2433) and (1215914_._3_._peg_._1279 or 1215914_._3_._peg_._2433) and (1215914_._3_._peg_._2022 or 1215914_._3_._peg_._2023) | -
Lactose transport via PEP:Pyr PTS | Phosphoenolpyruvate [cytosol] + LACT [extracellular] <=> Pyruvate [cytosol] + Lactose-6-phosphate [cytosol] | several | - | 1215914_._3_._peg_._742 or 1215914_._3_._peg_._744 or 1215914_._3_._peg_._742 | -
D-sorbitol transport via PEP:Pyr PTS | Phosphoenolpyruvate [cytosol] + Sorbitol [extracellular] <=> Pyruvate [cytosol] + Sorbitol 6-phosphate [cytosol] | several | - | (1215914_._3_._peg_._2022 or 1215914_._3_._peg_._2023) and 1215914_._3_._peg_._2984 and 1215914_._3_._peg_._2986 | -
D-mannose transport via PEP:Pyr PTS | Phosphoenolpyruvate [cytosol] + D-Mannose [extracellular] <=> Pyruvate [cytosol] + D-mannose-6-phosphate [cytosol] | several | - | (1215914_._3_._peg_._3005 or 1215914_._3_._peg_._3121 or 1215914_._3_._peg_._384 or 1215914_._3_._peg_._426 or 1215914_._3_._peg_._439) or ((1215914_._3_._peg_._2022 or 1215914_._3_._peg_._2023) and (1215914_._3_._peg_._3006 or 1215914_._3_._peg_._3122 or 1215914_._3_._peg_._383) and (1215914_._3_._peg_._3123 or 1215914_._3_._peg_._489) and 1215914_._3_._peg_._3123) | -
D-glucose transport via PEP:Pyr PTS | D-Glucose [extracellular] + Phosphoenolpyruvate [cytosol] <=> Pyruvate [cytosol] + D-glucose-6-phosphate [cytosol] | several | - | (1215914_._3_._peg_._2022 or 1215914_._3_._peg_._2023) or (1215914_._3_._peg_._2954 and 1215914_._3_._peg_._2954) | -
trehalose transport via PEP:Pyr PTS | Phosphoenolpyruvate [cytosol] + TRHL [extracellular] <=> Pyruvate [cytosol] + Trehalose 6-phosphate [cytosol] | several | - | (1215914_._3_._peg_._2022 or 1215914_._3_._peg_._2023) and 1215914_._3_._peg_._702 and 1215914_._3_._peg_._702 | -
cellobiose transport via PEP:Pyr PTS | Phosphoenolpyruvate [cytosol] + CELB [extracellular] <=> Pyruvate [cytosol] + cellobiose 6-phoshate [cytosol] | several | - | ((1215914_._3_._peg_._2044 or 1215914_._3_._peg_._2310 or 1215914_._3_._peg_._2915 or 1215914_._3_._peg_._3108 or 1215914_._3_._peg_._528) and (1215914_._3_._peg_._2046 or 1215914_._3_._peg_._2306 or 1215914_._3_._peg_._2909 or 1215914_._3_._peg_._3111 or 1215914_._3_._peg_._527)) or (1215914_._3_._peg_._2047 or 1215914_._3_._peg_._2497 or 1215914_._3_._peg_._2910 or 1215914_._3_._peg_._3110 or 1215914_._3_._peg_._529) | -
Cadmium-translocating P-type ATPase | H2O [cytosol] + ATP [cytosol] + Cd2+ [cytosol] => ADP [cytosol] + Phosphate [cytosol] + H+ [cytosol] + Cd2+ [extracellular] | several | 3.6.3.3, 3.6.3.46, 3.A.3.-.- | 1215914_._3_._peg_._117 or 1215914_._3_._peg_._118 or 1215914_._3_._peg_._2006 or 1215914_._3_._peg_._70 | -
ATP phosphohydrolase (glycerol-3-phosphate-importing) | H2O [cytosol] + ATP [cytosol] + Glycerol-3-phosphate [extracellular] => ADP [cytosol] + Phosphate [cytosol] + H+ [cytosol] + Glycerol-3-phosphate [cytosol] | several | 3.6.3.20, 7.6.2.j | 1215914_._3_._peg_._3054 or 1215914_._3_._peg_._3052 or 1215914_._3_._peg_._3053 | -
H2Ot5 | H2O [cytosol] => H2O [extracellular] | several | - | - | -
oligopeptide-transporting ATPase | H2O [cytosol] + ATP [cytosol] + Cys-Gly [extracellular] => ADP [cytosol] + Phosphate [cytosol] + H+ [cytosol] + Cys-Gly [cytosol] | several | 3.6.3.23, 3.A.1.5.- | (1215914_._3_._peg_._1864 or 1215914_._3_._peg_._2148 or 1215914_._3_._peg_._2293) or (1215914_._3_._peg_._1862 or 1215914_._3_._peg_._2151 or 1215914_._3_._peg_._2295) or (1215914_._3_._peg_._1865 or 1215914_._3_._peg_._2149 or 1215914_._3_._peg_._2294) or (1215914_._3_._peg_._1441 or 1215914_._3_._peg_._174 or 1215914_._3_._peg_._1861 or 1215914_._3_._peg_._2190 or 1215914_._3_._peg_._2297 or 1215914_._3_._peg_._3091 or 1215914_._3_._peg_._316) | -
D-gluconate transport via proton symport, reversible | H+ [extracellular] + GLCN [extracellular] <=> H+ [cytosol] + GLCN [cytosol] | several | - | 1215914_._3_._peg_._236 | -
Ammonia transport via diffusion | NH3 [extracellular] <=> NH3 [cytosol] | several | - | 1215914_._3_._peg_._726 | -
hexanesulfonate transport via ABC system | H2O [cytosol] + ATP [cytosol] + hexanesulfonate [extracellular] => ADP [cytosol] + Phosphate [cytosol] + H+ [cytosol] + hexanesulfonate [cytosol] | several | - | 1215914_._3_._peg_._2699 | -
iron (II) transport via ABC system | H2O [cytosol] + ATP [cytosol] + Fe2+ [extracellular] => ADP [cytosol] + Phosphate [cytosol] + H+ [cytosol] + Fe2+ [cytosol] | several | - | 1215914_._3_._peg_._2087 | -
oligopeptide-transporting ATPase | H2O [cytosol] + ATP [cytosol] + Gly-Met [extracellular] => ADP [cytosol] + Phosphate [cytosol] + H+ [cytosol] + Gly-Met [cytosol] | several | 3.6.3.23, 3.A.1.5.- | (1215914_._3_._peg_._1864 or 1215914_._3_._peg_._2148 or 1215914_._3_._peg_._2293) or (1215914_._3_._peg_._1862 or 1215914_._3_._peg_._2151 or 1215914_._3_._peg_._2295) or (1215914_._3_._peg_._1865 or 1215914_._3_._peg_._2149 or 1215914_._3_._peg_._2294) or (1215914_._3_._peg_._1441 or 1215914_._3_._peg_._174 or 1215914_._3_._peg_._1861 or 1215914_._3_._peg_._2190 or 1215914_._3_._peg_._2297 or 1215914_._3_._peg_._3091 or 1215914_._3_._peg_._316) | -
phosphate-transporting ATPase | H2O [cytosol] + ATP [cytosol] + Phosphate [extracellular] <=> ADP [cytosol] + 2 Phosphate [cytosol] + H+ [cytosol] | several | 3.6.3.27, 3.A.1.7.-, 7.3.2.1 | (1215914_._3_._peg_._1052 or 1215914_._3_._peg_._1530) and (1215914_._3_._peg_._1055 or 1215914_._3_._peg_._1056) and 1215914_._3_._peg_._1053 and 1215914_._3_._peg_._1054 | -
nonpolar-amino-acid-transporting ATPase | H2O [cytosol] + ATP [cytosol] + L-Methionine [extracellular] => ADP [cytosol] + Phosphate [cytosol] + L-Methionine [cytosol] + H+ [cytosol] | several | 3.6.3.22 | (1215914_._3_._peg_._1412 or 1215914_._3_._peg_._1413 or 1215914_._3_._peg_._1414 or 1215914_._3_._peg_._497) and 1215914_._3_._peg_._1416 | -
cytochrome oxidase bo3 (ubiquinol-8: 2.5 protons) | 0.5 O2 [cytosol] + 2.5 H+ [cytosol] + Ubiquinol-8 [cytosol] => H2O [cytosol] + 2.5 H+ [extracellular] + Ubiquinone-8 [cytosol] | several | - | (1215914_._3_._peg_._15 or 1215914_._3_._peg_._16 or 1215914_._3_._peg_._2452) and (1215914_._3_._peg_._15 or 1215914_._3_._peg_._16 or 1215914_._3_._peg_._2453) | -
Choline ABC transport | H2O [cytosol] + ATP [cytosol] + Choline sulfate [extracellular] => ADP [cytosol] + Phosphate [cytosol] + H+ [cytosol] + Choline sulfate [cytosol] | several | - | 1215914_._3_._peg_._66 | -
zinc transport via ABC system | H2O [cytosol] + ATP [cytosol] + Zn2+ [extracellular] => ADP [cytosol] + Phosphate [cytosol] + Zn2+ [cytosol] + H+ [cytosol] | several | 3.A.1.15.-, 7.2.2.s | 1215914_._3_._peg_._250 | -
choline transport via ABC system | H2O [cytosol] + ATP [cytosol] + Choline [extracellular] => ADP [cytosol] + Phosphate [cytosol] + H+ [cytosol] + Choline [cytosol] | several | - | 1215914_._3_._peg_._66 | -
oligopeptide-transporting ATPase | H2O [cytosol] + ATP [cytosol] + ala-L-asp-L [extracellular] => ADP [cytosol] + Phosphate [cytosol] + H+ [cytosol] + ala-L-asp-L [cytosol] | several | 3.6.3.23, 3.A.1.5.- | (1215914_._3_._peg_._1864 or 1215914_._3_._peg_._2148 or 1215914_._3_._peg_._2293) or (1215914_._3_._peg_._1862 or 1215914_._3_._peg_._2151 or 1215914_._3_._peg_._2295) or (1215914_._3_._peg_._1865 or 1215914_._3_._peg_._2149 or 1215914_._3_._peg_._2294) or (1215914_._3_._peg_._1441 or 1215914_._3_._peg_._174 or 1215914_._3_._peg_._1861 or 1215914_._3_._peg_._2190 or 1215914_._3_._peg_._2297 or 1215914_._3_._peg_._3091 or 1215914_._3_._peg_._316) | -
melibiose transport in via symport | H+ [extracellular] + Melibiose [extracellular] <=> H+ [cytosol] + Melibiose [cytosol] | several | - | 1215914_._3_._peg_._2082 | -
ethanesulfonate transport via ABC system | H2O [cytosol] + ATP [cytosol] + ethanesulfonate [extracellular] => ADP [cytosol] + Phosphate [cytosol] + H+ [cytosol] + ethanesulfonate [cytosol] | several | - | 1215914_._3_._peg_._2699 | -
ATP phosphohydrolase (taurine-importing) | H2O [cytosol] + ATP [cytosol] + Taurine [extracellular] => ADP [cytosol] + Phosphate [cytosol] + H+ [cytosol] + Taurine [cytosol] | several | 3.6.3.36, 3.A.1.17.- | 1215914_._3_._peg_._2699 | -
Gly-Phe ABC transporters | H2O [cytosol] + ATP [cytosol] + Gly-Phe [extracellular] => ADP [cytosol] + Phosphate [cytosol] + H+ [cytosol] + Gly-Phe [cytosol] | several | 3.A.1.5.- | (1215914_._3_._peg_._1864 or 1215914_._3_._peg_._2148 or 1215914_._3_._peg_._2293) or (1215914_._3_._peg_._1862 or 1215914_._3_._peg_._2151 or 1215914_._3_._peg_._2295) or (1215914_._3_._peg_._1865 or 1215914_._3_._peg_._2149 or 1215914_._3_._peg_._2294) or (1215914_._3_._peg_._1441 or 1215914_._3_._peg_._174 or 1215914_._3_._peg_._1861 or 1215914_._3_._peg_._2190 or 1215914_._3_._peg_._2297 or 1215914_._3_._peg_._3091 or 1215914_._3_._peg_._316) | -
D-serine transport via proton symport | H+ [extracellular] + D-Serine [extracellular] <=> H+ [cytosol] + D-Serine [cytosol] | several | 2.A.3.1.- | 1215914_._3_._peg_._1203 | -
SERt2 | L-Serine [extracellular] + H+ [extracellular] <=> L-Serine [cytosol] + H+ [cytosol] | several | 2.A.42.-.- | 1215914_._3_._peg_._1203 | -
D-xylose transport in via proton symport | H+ [extracellular] + Xylose [extracellular] <=> H+ [cytosol] + Xylose [cytosol] | several | - | 1215914_._3_._peg_._651 | -
D-methionine transport via ABC system | H2O [cytosol] + ATP [cytosol] + D-Methionine [extracellular] => ADP [cytosol] + Phosphate [cytosol] + H+ [cytosol] + D-Methionine [cytosol] | several | 7.4.2.j | (1215914_._3_._peg_._1412 or 1215914_._3_._peg_._1413 or 1215914_._3_._peg_._1414 or 1215914_._3_._peg_._497) and 1215914_._3_._peg_._1416 | -
Butyro-betaine ABC transport | H2O [cytosol] + ATP [cytosol] + Butyro-betaine [extracellular] => ADP [cytosol] + Phosphate [cytosol] + H+ [cytosol] + Butyro-betaine [cytosol] | several | - | (1215914_._3_._peg_._2388 or 1215914_._3_._peg_._2869) and (1215914_._3_._peg_._2389 or 1215914_._3_._peg_._2869) and (1215914_._3_._peg_._2390 or 1215914_._3_._peg_._2868) | -
Gly-Cys ABC transporters | H2O [cytosol] + ATP [cytosol] + Gly-Cys [extracellular] => ADP [cytosol] + Phosphate [cytosol] + H+ [cytosol] + Gly-Cys [cytosol] | several | 3.A.1.5.- | (1215914_._3_._peg_._1864 or 1215914_._3_._peg_._2148 or 1215914_._3_._peg_._2293) or (1215914_._3_._peg_._1862 or 1215914_._3_._peg_._2151 or 1215914_._3_._peg_._2295) or (1215914_._3_._peg_._1865 or 1215914_._3_._peg_._2149 or 1215914_._3_._peg_._2294) or (1215914_._3_._peg_._1441 or 1215914_._3_._peg_._174 or 1215914_._3_._peg_._1861 or 1215914_._3_._peg_._2190 or 1215914_._3_._peg_._2297 or 1215914_._3_._peg_._3091 or 1215914_._3_._peg_._316) | -
Xanthine ion-coupled transport | H+ [extracellular] + XAN [extracellular] <=> H+ [cytosol] + XAN [cytosol] | several | 2.A.40.-.- | 1215914_._3_._peg_._1292 | -
oligopeptide-transporting ATPase | H2O [cytosol] + ATP [cytosol] + Gly-Gln [extracellular] => ADP [cytosol] + Phosphate [cytosol] + H+ [cytosol] + Gly-Gln [cytosol] | several | 3.6.3.23, 3.A.1.5.- | (1215914_._3_._peg_._1864 or 1215914_._3_._peg_._2148 or 1215914_._3_._peg_._2293) or (1215914_._3_._peg_._1862 or 1215914_._3_._peg_._2151 or 1215914_._3_._peg_._2295) or (1215914_._3_._peg_._1865 or 1215914_._3_._peg_._2149 or 1215914_._3_._peg_._2294) or (1215914_._3_._peg_._1441 or 1215914_._3_._peg_._174 or 1215914_._3_._peg_._1861 or 1215914_._3_._peg_._2190 or 1215914_._3_._peg_._2297 or 1215914_._3_._peg_._3091 or 1215914_._3_._peg_._316) | -
riboflavin transport in via proton symport | H+ [extracellular] + Riboflavin [extracellular] <=> H+ [cytosol] + Riboflavin [cytosol] | several | - | 1215914_._3_._peg_._1615 | -
ATP phosphohydrolase (disaccharide-importing) | H2O [cytosol] + ATP [cytosol] + Amylotriose [extracellular] => ADP [cytosol] + Phosphate [cytosol] + H+ [cytosol] + Amylotriose [cytosol] | several | 3.6.3.18 | 1215914_._3_._peg_._1159 | -
D-alanine transport via proton symport | H+ [extracellular] + D-Alanine [extracellular] <=> H+ [cytosol] + D-Alanine [cytosol] | several | 2.A.3.1.- | 1215914_._3_._peg_._1203 or 1215914_._3_._peg_._1203 | -
monosaccharide-transporting ATPase | H2O [cytosol] + ATP [cytosol] + Thyminose [extracellular] => ADP [cytosol] + Phosphate [cytosol] + H+ [cytosol] + Thyminose [cytosol] | several | 3.6.3.17 | 1215914_._3_._peg_._333 and 1215914_._3_._peg_._334 and 1215914_._3_._peg_._335 | -
Maltose-ABC transport | H2O [cytosol] + ATP [cytosol] + Maltose [extracellular] => ADP [cytosol] + Phosphate [cytosol] + H+ [cytosol] + Maltose [cytosol] | several | 3.6.3.18, 3.6.3.19, 3.A.1.1.- | 1215914_._3_._peg_._1159 | -
Isethionate transport via ABC system | H2O [cytosol] + ATP [cytosol] + Isethionate [extracellular] => ADP [cytosol] + Phosphate [cytosol] + H+ [cytosol] + Isethionate [cytosol] | several | - | 1215914_._3_._peg_._2699 | -
butanesulfonate transport via ABC system | H2O [cytosol] + ATP [cytosol] + butanesulfonate [extracellular] => ADP [cytosol] + Phosphate [cytosol] + H+ [cytosol] + butanesulfonate [cytosol] | several | - | 1215914_._3_._peg_._2699 | -
L-lysine reversible transport via proton symport | L-Lysine [extracellular] + H+ [extracellular] <=> L-Lysine [cytosol] + H+ [cytosol] | several | - | 1215914_._3_._peg_._2099 | -
Glycine betaine transport via ABC system | H2O [cytosol] + ATP [cytosol] + BET [extracellular] => ADP [cytosol] + Phosphate [cytosol] + H+ [cytosol] + BET [cytosol] | several | 3.A.1.12.- | ((1215914_._3_._peg_._2388 or 1215914_._3_._peg_._2869) and (1215914_._3_._peg_._2389 or 1215914_._3_._peg_._2869) and (1215914_._3_._peg_._2390 or 1215914_._3_._peg_._2868)) or (1215914_._3_._peg_._2390 or 1215914_._3_._peg_._2868) | -
Gly-Try ABC transporters | H2O [cytosol] + ATP [cytosol] + Gly-Tyr [extracellular] => ADP [cytosol] + Phosphate [cytosol] + H+ [cytosol] + Gly-Tyr [cytosol] | several | 3.A.1.5.- | (1215914_._3_._peg_._1864 or 1215914_._3_._peg_._2148 or 1215914_._3_._peg_._2293) or (1215914_._3_._peg_._1862 or 1215914_._3_._peg_._2151 or 1215914_._3_._peg_._2295) or (1215914_._3_._peg_._1865 or 1215914_._3_._peg_._2149 or 1215914_._3_._peg_._2294) or (1215914_._3_._peg_._1441 or 1215914_._3_._peg_._174 or 1215914_._3_._peg_._1861 or 1215914_._3_._peg_._2190 or 1215914_._3_._peg_._2297 or 1215914_._3_._peg_._3091 or 1215914_._3_._peg_._316) | -
ATP phosphohydrolase (ferric-ion-transporting) | H2O [cytosol] + ATP [cytosol] + fe3 [extracellular] => ADP [cytosol] + Phosphate [cytosol] + H+ [cytosol] + fe3 [cytosol] | several | 3.6.3.30, 7.2.2.e | - | -
Proton sodium antiport | H+ [cytosol] + Na+ [extracellular] <=> H+ [extracellular] + Na+ [cytosol] | several | - | (1215914_._3_._peg_._638 or 1215914_._3_._peg_._842) or 1215914_._3_._peg_._716 or 1215914_._3_._peg_._716 | -
manganese transport in via proton symport | Mn2+ [extracellular] + H+ [extracellular] => Mn2+ [cytosol] + H+ [cytosol] | several | 2.A.55.-.- | 1215914_._3_._peg_._2211 or 1215914_._3_._peg_._2658 or 1215914_._3_._peg_._37 | -
cobalt transport in/out via permease (no H+) | Co2+ [cytosol] <=> Co2+ [extracellular] | several | - | 1215914_._3_._peg_._1026 or 1215914_._3_._peg_._2184 or 1215914_._3_._peg_._35 or 1215914_._3_._peg_._825 | -
arsenobetaine transport in via ABC system | H2O [cytosol] + ATP [cytosol] + ARSENOBETAINE [extracellular] => ADP [cytosol] + Phosphate [cytosol] + H+ [cytosol] + ARSENOBETAINE [cytosol] | several | - | (1215914_._3_._peg_._2388 or 1215914_._3_._peg_._2869) and (1215914_._3_._peg_._2389 or 1215914_._3_._peg_._2869) and (1215914_._3_._peg_._2390 or 1215914_._3_._peg_._2868) | -
L-methionine S-oxide transport via ABC system | H2O [cytosol] + ATP [cytosol] + L-Methionine S-oxide [extracellular] => ADP [cytosol] + Phosphate [cytosol] + H+ [cytosol] + L-Methionine S-oxide [cytosol] | several | - | (1215914_._3_._peg_._1412 or 1215914_._3_._peg_._1413 or 1215914_._3_._peg_._1414 or 1215914_._3_._peg_._497) and 1215914_._3_._peg_._1416 | -
Mercury (Hg+2) ABC transporter | H2O [cytosol] + ATP [cytosol] + Hg2+ [cytosol] => ADP [cytosol] + Phosphate [cytosol] + H+ [cytosol] + Hg2+ [extracellular] | several | - | 1215914_._3_._peg_._117 or 1215914_._3_._peg_._118 or 1215914_._3_._peg_._2006 or 1215914_._3_._peg_._70 | -
oligopeptide-transporting ATPase | H2O [cytosol] + ATP [cytosol] + Ala-Leu [extracellular] => ADP [cytosol] + Phosphate [cytosol] + H+ [cytosol] + Ala-Leu [cytosol] | several | 3.6.3.23, 3.A.1.5.- | (1215914_._3_._peg_._1864 or 1215914_._3_._peg_._2148 or 1215914_._3_._peg_._2293) or (1215914_._3_._peg_._1862 or 1215914_._3_._peg_._2151 or 1215914_._3_._peg_._2295) or (1215914_._3_._peg_._1865 or 1215914_._3_._peg_._2149 or 1215914_._3_._peg_._2294) or (1215914_._3_._peg_._1441 or 1215914_._3_._peg_._174 or 1215914_._3_._peg_._1861 or 1215914_._3_._peg_._2190 or 1215914_._3_._peg_._2297 or 1215914_._3_._peg_._3091 or 1215914_._3_._peg_._316) | -
cysteate transport via ABC system | H2O [cytosol] + ATP [cytosol] + L-Cysteate [extracellular] => ADP [cytosol] + Phosphate [cytosol] + H+ [cytosol] + L-Cysteate [cytosol] | several | - | 1215914_._3_._peg_._2699 | -
oligopeptide-transporting ATPase | H2O [cytosol] + ATP [cytosol] + gly-asp-L [extracellular] => ADP [cytosol] + Phosphate [cytosol] + H+ [cytosol] + gly-asp-L [cytosol] | several | 3.6.3.23 | (1215914_._3_._peg_._1864 or 1215914_._3_._peg_._2148 or 1215914_._3_._peg_._2293) or (1215914_._3_._peg_._1862 or 1215914_._3_._peg_._2151 or 1215914_._3_._peg_._2295) or (1215914_._3_._peg_._1865 or 1215914_._3_._peg_._2149 or 1215914_._3_._peg_._2294) or (1215914_._3_._peg_._1441 or 1215914_._3_._peg_._174 or 1215914_._3_._peg_._1861 or 1215914_._3_._peg_._2190 or 1215914_._3_._peg_._2297 or 1215914_._3_._peg_._3091 or 1215914_._3_._peg_._316) | -
MOPS transport via ABC system | H2O [cytosol] + ATP [cytosol] + MOPS [extracellular] => ADP [cytosol] + Phosphate [cytosol] + H+ [cytosol] + MOPS [cytosol] | several | - | 1215914_._3_._peg_._2699 | -
cytochrome oxidase bd (menaquinol-8: 2 protons) | 0.5 O2 [cytosol] + 2 H+ [cytosol] + Menaquinol 8 [cytosol] => H2O [cytosol] + 2 H+ [extracellular] + Menaquinone 8 [cytosol] | several | - | (1215914_._3_._peg_._15 or 1215914_._3_._peg_._16 or 1215914_._3_._peg_._2453) or (1215914_._3_._peg_._15 or 1215914_._3_._peg_._16 or 1215914_._3_._peg_._2452) | -
Crotono-betaine ABC transport | H2O [cytosol] + ATP [cytosol] + crotonobetaine [extracellular] => ADP [cytosol] + Phosphate [cytosol] + H+ [cytosol] + crotonobetaine [cytosol] | several | - | (1215914_._3_._peg_._2388 or 1215914_._3_._peg_._2869) and (1215914_._3_._peg_._2389 or 1215914_._3_._peg_._2869) and (1215914_._3_._peg_._2390 or 1215914_._3_._peg_._2868) | -
sulfoacetate transport via ABC system | H2O [cytosol] + ATP [cytosol] + Sulfoacetate [extracellular] => ADP [cytosol] + Phosphate [cytosol] + H+ [cytosol] + Sulfoacetate [cytosol] | several | - | 1215914_._3_._peg_._2699 | -
Dipeptide transport via ABC system (gly-pro-L) | H2O [cytosol] + ATP [cytosol] + gly-pro-L [extracellular] => ADP [cytosol] + Phosphate [cytosol] + H+ [cytosol] + gly-pro-L [cytosol] | several | 3.A.1.5.- | (1215914_._3_._peg_._1864 or 1215914_._3_._peg_._2148 or 1215914_._3_._peg_._2293) or (1215914_._3_._peg_._1862 or 1215914_._3_._peg_._2151 or 1215914_._3_._peg_._2295) or (1215914_._3_._peg_._1865 or 1215914_._3_._peg_._2149 or 1215914_._3_._peg_._2294) or (1215914_._3_._peg_._1441 or 1215914_._3_._peg_._174 or 1215914_._3_._peg_._1861 or 1215914_._3_._peg_._2190 or 1215914_._3_._peg_._2297 or 1215914_._3_._peg_._3091 or 1215914_._3_._peg_._316) | -
maltohexaose transport via ABC system | H2O [cytosol] + ATP [cytosol] + Maltohexaose [extracellular] => ADP [cytosol] + Phosphate [cytosol] + H+ [cytosol] + Maltohexaose [cytosol] | several | - | 1215914_._3_._peg_._1159 | -
Gly-Leu ABC transporters | H2O [cytosol] + ATP [cytosol] + Gly-Leu [extracellular] => ADP [cytosol] + Phosphate [cytosol] + H+ [cytosol] + Gly-Leu [cytosol] | several | 3.A.1.5.- | (1215914_._3_._peg_._1864 or 1215914_._3_._peg_._2148 or 1215914_._3_._peg_._2293) or (1215914_._3_._peg_._1862 or 1215914_._3_._peg_._2151 or 1215914_._3_._peg_._2295) or (1215914_._3_._peg_._1865 or 1215914_._3_._peg_._2149 or 1215914_._3_._peg_._2294) or (1215914_._3_._peg_._1441 or 1215914_._3_._peg_._174 or 1215914_._3_._peg_._1861 or 1215914_._3_._peg_._2190 or 1215914_._3_._peg_._2297 or 1215914_._3_._peg_._3091 or 1215914_._3_._peg_._316) | -
ABC-type manganese permease complex | H2O [cytosol] + ATP [cytosol] + Mn2+ [extracellular] => ADP [cytosol] + Phosphate [cytosol] + Mn2+ [cytosol] + H+ [cytosol] | several | 3.6.3.35, 3.A.1.15.-, 7.2.2.c | 1215914_._3_._peg_._2667 and 1215914_._3_._peg_._2668 and 1215914_._3_._peg_._2669 | -
O2 transport via diffusion | O2 [extracellular] <=> O2 [cytosol] | several | - | - | -
Dipeptide transport via ABC system (gly-glu) | H2O [cytosol] + ATP [cytosol] + gly-glu-L [extracellular] => ADP [cytosol] + Phosphate [cytosol] + H+ [cytosol] + gly-glu-L [cytosol] | several | - | (1215914_._3_._peg_._1864 or 1215914_._3_._peg_._2148 or 1215914_._3_._peg_._2293) or (1215914_._3_._peg_._1862 or 1215914_._3_._peg_._2151 or 1215914_._3_._peg_._2295) or (1215914_._3_._peg_._1865 or 1215914_._3_._peg_._2149 or 1215914_._3_._peg_._2294) or (1215914_._3_._peg_._1441 or 1215914_._3_._peg_._174 or 1215914_._3_._peg_._1861 or 1215914_._3_._peg_._2190 or 1215914_._3_._peg_._2297 or 1215914_._3_._peg_._3091 or 1215914_._3_._peg_._316) | -
methanesulfonate transport via ABC system | H2O [cytosol] + ATP [cytosol] + methanesulfonate [extracellular] => ADP [cytosol] + Phosphate [cytosol] + H+ [cytosol] + methanesulfonate [cytosol] | several | - | 1215914_._3_._peg_._2699 | -
oligopeptide-transporting ATPase | H2O [cytosol] + ATP [cytosol] + Ala-Gln [extracellular] => ADP [cytosol] + Phosphate [cytosol] + H+ [cytosol] + Ala-Gln [cytosol] | several | 3.6.3.23, 3.A.1.5.- | (1215914_._3_._peg_._1864 or 1215914_._3_._peg_._2148 or 1215914_._3_._peg_._2293) or (1215914_._3_._peg_._1862 or 1215914_._3_._peg_._2151 or 1215914_._3_._peg_._2295) or (1215914_._3_._peg_._1865 or 1215914_._3_._peg_._2149 or 1215914_._3_._peg_._2294) or (1215914_._3_._peg_._1441 or 1215914_._3_._peg_._174 or 1215914_._3_._peg_._1861 or 1215914_._3_._peg_._2190 or 1215914_._3_._peg_._2297 or 1215914_._3_._peg_._3091 or 1215914_._3_._peg_._316) | -
Uracil permease | H+ [extracellular] + Uracil [extracellular] <=> H+ [cytosol] + Uracil [cytosol] | several | 2.A.40.-.- | 1215914_._3_._peg_._1706 | -
ATP phosphohydrolase (polar-amino-acid-importing) | H2O [cytosol] + ATP [cytosol] + L-Glutamine [extracellular] => ADP [cytosol] + Phosphate [cytosol] + L-Glutamine [cytosol] + H+ [cytosol] | several | 3.6.3.21, 7.4.2.1 | 1215914_._3_._peg_._2234 or 1215914_._3_._peg_._3141 | -
Dipeptide transport via ABC system (met-ala) | H2O [cytosol] + ATP [cytosol] + met-L-ala-L [extracellular] => ADP [cytosol] + Phosphate [cytosol] + H+ [cytosol] + met-L-ala-L [cytosol] | several | 3.A.1.5.- | (1215914_._3_._peg_._1864 or 1215914_._3_._peg_._2148 or 1215914_._3_._peg_._2293) or (1215914_._3_._peg_._1862 or 1215914_._3_._peg_._2151 or 1215914_._3_._peg_._2295) or (1215914_._3_._peg_._1865 or 1215914_._3_._peg_._2149 or 1215914_._3_._peg_._2294) or (1215914_._3_._peg_._1441 or 1215914_._3_._peg_._174 or 1215914_._3_._peg_._1861 or 1215914_._3_._peg_._2190 or 1215914_._3_._peg_._2297 or 1215914_._3_._peg_._3091 or 1215914_._3_._peg_._316) | -
Dipeptide transport via ABC system (gly-asn) | H2O [cytosol] + ATP [cytosol] + gly-asn-L [extracellular] => ADP [cytosol] + Phosphate [cytosol] + H+ [cytosol] + gly-asn-L [cytosol] | several | 3.A.1.5.- | (1215914_._3_._peg_._1864 or 1215914_._3_._peg_._2148 or 1215914_._3_._peg_._2293) or (1215914_._3_._peg_._1862 or 1215914_._3_._peg_._2151 or 1215914_._3_._peg_._2295) or (1215914_._3_._peg_._1865 or 1215914_._3_._peg_._2149 or 1215914_._3_._peg_._2294) or (1215914_._3_._peg_._1441 or 1215914_._3_._peg_._174 or 1215914_._3_._peg_._1861 or 1215914_._3_._peg_._2190 or 1215914_._3_._peg_._2297 or 1215914_._3_._peg_._3091 or 1215914_._3_._peg_._316) | -
Potassium uptake | K+ [extracellular] <=> K+ [cytosol] | several | 1.A.1.-.- | 1215914_._3_._peg_._894 or 1215914_._3_._peg_._895 | -
oligopeptide-transporting ATPase | H2O [cytosol] + ATP [cytosol] + Ala-His [extracellular] => ADP [cytosol] + Phosphate [cytosol] + H+ [cytosol] + Ala-His [cytosol] | several | 3.6.3.23, 3.A.1.5.- | (1215914_._3_._peg_._1864 or 1215914_._3_._peg_._2148 or 1215914_._3_._peg_._2293) or (1215914_._3_._peg_._1862 or 1215914_._3_._peg_._2151 or 1215914_._3_._peg_._2295) or (1215914_._3_._peg_._1865 or 1215914_._3_._peg_._2149 or 1215914_._3_._peg_._2294) or (1215914_._3_._peg_._1441 or 1215914_._3_._peg_._174 or 1215914_._3_._peg_._1861 or 1215914_._3_._peg_._2190 or 1215914_._3_._peg_._2297 or 1215914_._3_._peg_._3091 or 1215914_._3_._peg_._316) | -
thiamine transport via ABC system | H2O [cytosol] + ATP [cytosol] + Thiamin [extracellular] => ADP [cytosol] + Phosphate [cytosol] + H+ [cytosol] + Thiamin [cytosol] | several | 7.6.2.p | 1215914_._3_._peg_._320 and 1215914_._3_._peg_._321 | -
Myo-inositol transporter 1 | H+ [extracellular] + L-Inositol [extracellular] <=> H+ [cytosol] + L-Inositol [cytosol] | several | - | 1215914_._3_._peg_._2021 or 1215914_._3_._peg_._222 | -
CO2 transporter via diffusion | CO2 [extracellular] <=> CO2 [cytosol] | several | - | - | -
chlorideion transport out via diffusion | Cl- [extracellular] => Cl- [cytosol] | several | - | - | -
spermidine transport via ABC system | H2O [cytosol] + ATP [cytosol] + Spermidine [extracellular] => ADP [cytosol] + Phosphate [cytosol] + H+ [cytosol] + Spermidine [cytosol] | several | 3.6.3.31 | - | -
ARGt2 | L-Arginine [extracellular] + H+ [extracellular] => L-Arginine [cytosol] + H+ [cytosol] | several | - | - | -
L-valine transport in via proton symport | H+ [extracellular] + L-Valine [extracellular] => H+ [cytosol] + L-Valine [cytosol] | several | - | - | -
folate transport via proton simport | H+ [extracellular] + Folate [extracellular] => H+ [cytosol] + Folate [cytosol] | several | - | - | -
L-tryptophan transport in via proton symport | L-Tryptophan [extracellular] + H+ [extracellular] => L-Tryptophan [cytosol] + H+ [cytosol] | several | 2.A.3.1.- | - | -
calcium transport in/out via proton antiporter | Ca2+ [extracellular] + H+ [cytosol] => Ca2+ [cytosol] + H+ [extracellular] | several | 2.A.19.-.- | - | -
NMN permease | Nicotinamide ribonucleotide [extracellular] => Nicotinamide ribonucleotide [cytosol] | several | - | - | -
Menaquinone transport | Menaquinone 7 [extracellular] => Menaquinone 7 [cytosol] | several | - | - | -
Octadecanoate transport via proton symport | H+ [extracellular] + ocdca [extracellular] => H+ [cytosol] + ocdca [cytosol] | several | - | - | -
Pantothenate sodium symporter | PAN [extracellular] + Na+ [extracellular] => PAN [cytosol] + Na+ [cytosol] | several | - | - | -
Branched chain amino acid:H+ symporter (Isoleucine) | H+ [extracellular] + L-Isoleucine [extracellular] => H+ [cytosol] + L-Isoleucine [cytosol] | several | - | - | -
sulfate transport in via proton symport | Sulfate [extracellular] + H+ [extracellular] => Sulfate [cytosol] + H+ [cytosol] | several | 2.A.53.-.- | - | -
Heme transport via ABC system | H2O [cytosol] + ATP [cytosol] + Heme [extracellular] => ADP [cytosol] + Phosphate [cytosol] + Heme [cytosol] + H+ [cytosol] | several | - | - | -
Copper transport via ABC system | H2O [cytosol] + ATP [cytosol] + Cu2+ [extracellular] => ADP [cytosol] + Phosphate [cytosol] + Cu2+ [cytosol] + H+ [cytosol] | several | - | 1215914_._3_._peg_._117 or 1215914_._3_._peg_._118 or 1215914_._3_._peg_._2006 or 1215914_._3_._peg_._70 | -
Copper-transporting ATPase | H2O [cytosol] + ATP [cytosol] + Cu2+ [cytosol] => ADP [cytosol] + Phosphate [cytosol] + Cu2+ [extracellular] + H+ [cytosol] | several | 3.6.3.-, 3.6.3.4, 3.A.3.-.- | 1215914_._3_._peg_._117 or 1215914_._3_._peg_._118 or 1215914_._3_._peg_._2006 or 1215914_._3_._peg_._70 | -
Mg2+-importing ATPase | H2O [cytosol] + ATP [cytosol] + Mg [extracellular] => ADP [cytosol] + Phosphate [cytosol] + H+ [cytosol] + Mg [cytosol] | several | 3.6.3.2, 7.2.2.m | - | -
magnesium transport in/out via permease (no H+) | Mg [cytosol] <=> Mg [extracellular] | several | 1.A.35.-.- | 1215914_._3_._peg_._1026 or 1215914_._3_._peg_._2184 or 1215914_._3_._peg_._35 or 1215914_._3_._peg_._825 | -
monosaccharide-transporting ATPase | H2O [cytosol] + ATP [cytosol] + D-Ribose [extracellular] => ADP [cytosol] + Phosphate [cytosol] + H+ [cytosol] + D-Ribose [cytosol] | several | 3.6.3.17 | 1215914_._3_._peg_._333 and 1215914_._3_._peg_._334 and 1215914_._3_._peg_._335 | -
D-ribose transport out via ABC system | H2O [cytosol] + ATP [cytosol] + D-Ribose [cytosol] => ADP [cytosol] + Phosphate [cytosol] + H+ [cytosol] + D-Ribose [extracellular] | several | 3.A.1.2.- | 1215914_._3_._peg_._333 and 1215914_._3_._peg_._334 and 1215914_._3_._peg_._335 | -